One subsystem of AGORA2 Vibrio cholerae O1 biovar El Tor str N16961, a genome-scale metabolic model of Vibrio cholerae O1 biovar El Tor str N16961, version 2.01: 10 reactions and 5 genes.

1. Amylomaltase (maltotriose), EC 2.4.1.25
   Maltose + maltotriose -> D-glucose + Maltotetraose  (cytosol)
   Genes: VCA0014

2. Amylomaltase (maltotetraose), EC 2.4.1.25
   Maltose + Maltotetraose -> D-glucose + maltopentaose  (cytosol)
   Genes: VCA0014

3. Amylomaltase (maltopentaose), EC 2.4.1.25
   Maltose + maltopentaose -> D-glucose + Maltohexaose  (cytosol)
   Genes: VCA0014

4. Amylomaltase (maltohexaose), EC 2.4.1.25
   Maltose + Maltohexaose -> D-glucose + maltoheptaose  (cytosol)
   Genes: VCA0014

5. beta-fructofuranosidase, EC 3.2.1.26
   Water + Sucrose 6-phosphate -> D-Fructose + D-Glucose 6-phosphate  (cytosol)

6. glycogen synthase (ADPGlc), EC 2.4.1.21
   ADP alpha-D-glucoside(2-) -> ADP + Glycogen + proton  (cytosol)
   Genes: VC1726

7. glycogen phosphorylase
   Glycogen + hydrogenphosphate -> D-Glucose 1-phosphate  (cytosol)
   Genes: VCA0013

8. maltose-6-phosphate hydrolase, EC 3.2.1.122
   Water + Maltose 6-phosphate -> D-Glucose 6-phosphate + D-glucose  (cytosol)

9. trehalose-6-phosphate hydrolase, EC 3.2.1.93
   Water + alpha,alpha-Trehalose 6-phosphate -> D-Glucose 6-phosphate + D-glucose  (cytosol)
   Genes: VC0911

10. UDPglucose Pyrophosphohydrolase, EC 3.6.1.45, 3.6.1.8, 3.6.1.9
   Water + UDPglucose -> D-Glucose 1-phosphate + 2 proton + UMP  (cytosol)
   Genes: VC2174

Subsystem: Starch and sucrose metabolism